Glyoxylate and dicarboxylate metabolism in Gardnerella vaginalis
Subsystem of 2702.194 (emmamglass/bacterialvaginosis_interactions), a genome-scale metabolic model of Gardnerella vaginalis. It holds 3 reactions and 4 genes.
The model file names no subsystems; reactions are grouped by the subsystem or pathway that their identifiers have in BiGG, VMH, KEGG or MetaCyc, so a group may be only a fragment of its pathway.
Gene identifiers with a prefix, such as hae:halTADL_3051, appear to be sequence matches in KEGG and can belong to other species.

- 10-Formyltetrahydrofolate + H2O <-> Formate + Tetrahydrofolate + H+ in the cytosol. Formyltetrahydrofolate Hydrolase (EC 3.5.1.10), encoded by hae:halTADL_3051.
- 2-Phosphoglycolate + H2O -> Phosphate + Glycolate in the cytosol. Phosphoglycolate Phosphatase, Glyoxysomal (EC 3.1.3.18), encoded by gvg:HMPREF0421_20820 or cgy:CGLY_10085.
- 1,2-Ethanediol + NAD <-> NADH + H+ + Glycolaldehyde in the cytosol. 1,2-Ethanediol:Nad+ Oxidoreductase (EC 1.1.1.77), encoded by gvh:HMPREF9231_0868.